allOutput (diCenzo-GC/S_meliloti_pSymA_swapping): Porphyrin and chlorophyll metabolism
Organism: an organism or community that the file does not name
44 reactions and 32 genes.
The model file names no subsystems; reactions are grouped by the subsystem or pathway that their identifiers have in BiGG, VMH, KEGG or MetaCyc, so a group may be only a fragment of its pathway.

1. precorrin-6Y:NADP+ oxidoreductase, EC 1.3.1.54
   NADP + Precorrin 6B <=> H+ + NADPH + Precorrin 6A  (cytosol)
   Genes: smc03189

2. Precorrin 5 <=> Precorrin 6X, EC 2.1.1.152
   H2O + S-Adenosyl-L-methionine + Precorrin 5 <=> 2 H+ + Acetate + Precorrin 6A + S-Adenosyl-homocysteine  (cytosol)
   Genes: smc03194

3. S-Adenosyl-L-methionine:precorrin-4 C20-methyltransferase, EC 2.1.1.130
   H+ + Precorrin 2 + S-Adenosyl-L-methionine <=> Precorrin 3A + S-Adenosyl-homocysteine  (cytosol)
   Genes: smc03191

4. rxn07589, EC 2.1.1.196
   S-Adenosyl-L-methionine + Cobalt-precorrin 7 <=> CO2 + S-Adenosyl-homocysteine + Cobalt-precorrin 8  (cytosol)
   Genes: smc03188

5. S-Adenosyl-L-methionine:1-precorrin-6Y C5,15-methyltransferase, EC 2.1.1.132
   Precorrin 6B + 2 S-Adenosyl-L-methionine <=> 2 H+ + CO2 + 2 S-Adenosyl-homocysteine + Precorrin 8  (cytosol)
   Genes: smc03188 or smc03188

6. S-adenosyl-L-methionine:precorrin-4 C11 methyltransferase, EC 2.1.1.133
   S-Adenosyl-L-methionine + Precorrin 4 <=> H+ + S-Adenosyl-homocysteine + Precorrin 5  (cytosol)
   Genes: smc03187

7. S-Adenosyl-L-methionine:uroporphyrin-III C-methyltransferase, EC 2.1.1.107
   2 S-Adenosyl-L-methionine + UroporphyrinogenIII <=> 2 H+ + 2 S-Adenosyl-homocysteine + Precorrin 2  (cytosol)
   Genes: smc01053 or smb20987 or smc04284

8. rxn07588, EC 2.1.1.-, 2.1.1.132
   S-Adenosyl-L-methionine + Cobalt-precorrin 6B <=> H+ + S-Adenosyl-homocysteine + Cobalt-precorrin 7  (cytosol)
   Genes: smc03188

9. cobalt-precorrin-4 methyltransferase, EC 2.1.1.133
   S-Adenosyl-L-methionine + Cobalt-precorrin 4 <=> Cobalt-precorrin 5 + S-Adenosyl-homocysteine  (cytosol)
   Genes: smc03187

10. S-Adenosyl-L-methionine:precorrin-3B C17-methyltransferase, EC 2.1.1.131
   Precorrin 3B + S-Adenosyl-L-methionine <=> 2 H+ + S-Adenosyl-homocysteine + Precorrin 4  (cytosol)
   Genes: smc04285 or smc03190

11. precorrin-3B C17-methyltransferase, EC 2.1.1.131
   S-Adenosyl-L-methionine + Cobalt-precorrin 3 <=> H+ + S-Adenosyl-homocysteine + Cobalt-precorrin 4  (cytosol)
   Genes: smc04285 or smc03190

12. rxn07586, EC 3.7.1.12
   H2O + Cobalt-precorrin 5 <=> Acetaldehyde + H+ + Cobalt-precorrin 5B  (cytosol)
   Genes: smc04285

13. S-Adenosyl-L-methionine:uroporphyrin-III C-methyltransferase, EC 1.3.1.76
   NAD + Precorrin 2 <=> H+ + NADH + Sirohydrochlorin  (cytosol)
   Genes: (smc01053 or smb20987 or smc04284) or (smc01053 or smb20987)

14. S-Adenosyl-L-methionine:uroporphyrin-III C-methyltransferase, EC 4.99.1.4
   2 H+ + Siroheme <=> Sirohydrochlorin + Fe2+  (cytosol)
   Genes: smc01053 or smb20987

15. Protoporphyrin ferro-lyase, EC 4.99.1.1
   Fe2+ + Protoporphyrin <=> 2 H+ + Heme  (cytosol)
   Genes: smc04019

16. Heme O synthase, EC 2.5.1.-
   H2O + Heme + Farnesyldiphosphate <=> PPi + hemeO  (cytosol)
   Genes: smc00450

17. Precorrin 8X 11,12-methylmutase, EC 5.4.1.2, 5.4.99.61
   H+ + Precorrin 8 <=> Hydrogenobyrinate  (cytosol)
   Genes: smc03192

18. precorrin-8X methylmutase, EC 5.4.1.2, 5.4.99.60
   Cobalt-precorrin 8 <=> Cobyrinate  (cytosol)
   Genes: smc03192

19. rxn06979, EC 6.3.5.11
   2 ATP + 2 H2O + 2 L-Glutamine + Cobyrinate <=> 2 H+ + 2 ADP + 2 Phosphate + 2 L-Glutamate + Cob(II)yrinate diamide  (cytosol)
   Genes: smc04282

20. adenosylcobyric acid synthase (glutamine-hydrolysing), EC 6.3.5.10
   4 ATP + 4 H2O + 4 L-Glutamine + Adenosyl cobyrinate diamide <=> 4 H+ + 4 ADP + 4 Phosphate + Adenosylcobyric acid + 4 L-Glutamate  (cytosol)
   Genes: smc04309

21. adenosylcobyric acid:(R)-1-aminopropan-2-ol ligase (ADP-forming), EC 6.3.1.10
   ATP + Adenosylcobyric acid + 1-Aminopropan-2-ol <=> H+ + ADP + Phosphate + Adenosyl cobinamide  (cytosol)
   Genes: smc04279

22. rxn04413, EC 2.7.1.156
   Adenosyl cobinamide + GTP <=> H+ + GDP + Adenosyl cobinamide phosphate  (cytosol)
   Genes: smc04305

23. adenosylcobyric acid:(R)-1-aminopropan-2-yl phosphate ligase, EC 6.3.1.10
   ATP + Adenosylcobyric acid + (R)-1-Aminopropan-2-yl phosphate <=> 2 H+ + ADP + Phosphate + Adenosyl cobinamide phosphate  (cytosol)
   Genes: smc04279

24. Adenosyl cobinamide phosphate guanyltransferase, EC 2.7.7.62
   H+ + GTP + Adenosyl cobinamide phosphate <=> PPi + Adenosylcobinamide-GDP  (cytosol)
   Genes: smc04305

25. Adenosylcobalamin 5'-phosphate synthase, EC 2.7.8.26
   Adenosylcobinamide-GDP + alpha-Ribazole <=> GMP + Calomide  (cytosol)
   Genes: smc04215

26. cob(I)alamin adenosyltransferase, EC 2.5.1.17
   ATP + Cbl <=> Triphosphate + Calomide  (cytosol)
   Genes: smc04302 or smc00731

27. ATP:cobinamide Cobeta-adenosyltransferase, EC 2.5.1.17
   ATP + Cobinamide <=> Adenosyl cobinamide + Triphosphate  (cytosol)
   Genes: smc04302 or smc00731

28. ATP:cob(I)yrinic acid-a,c-diamide Cobeta-adenosyltransferase, EC 2.5.1.17
   ATP + Cob(I)yrinate diamide <=> Triphosphate + Adenosyl cobyrinate diamide  (cytosol)
   Genes: smc04302 or smc00731

29. Adenosyl cobinamide kinase, EC 2.7.1.156
   ATP + Adenosyl cobinamide <=> H+ + ADP + Adenosyl cobinamide phosphate  (cytosol)
   Genes: smc04305

30. cobaltochelatase, EC 6.6.1.2
   ATP + H2O + Hydrogenobyrinate diamide + Co2+ <=> 2 H+ + ADP + Phosphate + Cob(II)yrinate diamide  (cytosol)
   Genes: smc00701 or smc00700

31. cob(II)yrinic acid-a,c-diamide:FMN oxidoreductase, EC 1.16.8.1
   2 Cob(II)yrinate diamide + FMNH2 <=> 2 H+ + FMN + 2 Cob(I)yrinate diamide  (cytosol)
   Genes: smc00166

32. Nicotinate-nucleotide:dimethylbenzimidazole, EC 2.4.2.21
   Dimethylbenzimidazole + Nicotinate ribonucleotide <=> H+ + Niacin + alpha-Ribazole 5'-phosphate  (cytosol)
   Genes: smc04214

33. alpha-ribazole 5-phosphate phosphatase, EC 3.1.3.73
   H2O + alpha-Ribazole 5'-phosphate => H+ + Phosphate + alpha-Ribazole  (cytosol)
   Genes: unknown gene

34. 5-Aminolevulinate hydro-lyase(adding 5-aminolevulinate and, EC 4.2.1.24
   2 5-Aminolevulinate => H+ + 2 H2O + Porphobilinogen  (cytosol)
   Genes: smc01766

35. Porphobilinogen ammonia-lyase (polymerizing), EC 2.5.1.61, 4.3.1.8
   H2O + 4 Porphobilinogen => 4 NH3 + Hydroxymethylbilane  (cytosol)
   Genes: smc03231

36. Hydroxymethylbilane hydro-lyase(cyclizing), EC 4.2.1.75
   Hydroxymethylbilane <=> H2O + UroporphyrinogenIII  (cytosol)
   Genes: smc03232

37. Uroporphyrinogen-III carboxy-lyase, EC 4.1.1.37
   4 H+ + UroporphyrinogenIII <=> 4 CO2 + CoproporphyrinogenIII  (cytosol)
   Genes: smc02794

38. coproporphyrinogen-III:S-adenosyl-L-methionine, EC 1.3.98.3, 1.3.99.22
   2 S-Adenosyl-L-methionine + CoproporphyrinogenIII <=> 2 CO2 + 2 L-Methionine + 2 5'-Deoxyadenosine + ProtoporphyrinogenIX  (cytosol)
   Genes: sma1266

39. Coproporphyrinogen:oxygen oxidoreductase(decarboxylating), EC 1.3.3.3
   2 H+ + O2 + CoproporphyrinogenIII <=> 2 CO2 + 2 H2O + ProtoporphyrinogenIX  (cytosol)
   Genes: smc00180

40. Protoporphyrinogen-IX:oxygen oxidoreductase, EC 1.3.3.4
   3 O2 + 2 ProtoporphyrinogenIX => 6 H2O + 2 Protoporphyrin  (cytosol)
   Genes: unknown gene

41. Uroporphyrinogen I carboxy-lyase, EC 4.1.1.37
   4 H+ + UroporphyrinogenI <=> 4 CO2 + CoproporphyrinogenI  (cytosol)
   Genes: smc02794

42. L-threonine-O-3-phosphate carboxy-lyase, EC 4.1.1.81
   H+ + L-Threonine phosphate => CO2 + (R)-1-Aminopropan-2-yl phosphate  (cytosol)
   Genes: smc04281

43. precorrin-6A reductase, EC 1.3.1.54
   H+ + NADPH + Cobalt-precorrin 6 <=> NADP + Cobalt-precorrin 6B  (cytosol)
   Genes: smc03189

44. L-Glutamyl-tRNA(Glu) synthetase, EC 6.1.1.17, 6.1.1.24
   H+ + ATP + L-Glutamine + tRNA-Glu => PPi + AMP + L-Glutamyl-tRNA-Glu  (cytosol)
   Genes: smc03172